Xenobiotic tolerance in an organism or community that the file does not name
Subsystem of SRR9222409.asm1 (Gibbons-Lab/2021_microbiome_course_data), a genome-scale metabolic model of an organism or community that the file does not name. It holds 11 reactions and 3 genes.
The model file names no subsystems; reactions are grouped by the subsystem or pathway that their identifiers have in BiGG, VMH, KEGG or MetaCyc, so a group may be only a fragment of its pathway.

- H+ + 2 NADPH + 2 4 6 Trinitrotoluene => 4 Hydroxylamino 2 6 dinitrotoluene + H2O + 2 NADP+ in the cytosol. TNT nitroreductase 4 Hydroxylamino 2 6 dinitrotoluene, encoded by k141_99_26.
- 4 Hydroxylamino 2 6 dinitrotoluene + 2 4 6 trinitrotoluene Meisenheimer dihydride complex => N N bis 3 5 dinitrotolyl amine + H2O + Nitrite in the cytosol. 2 4 6 dinitrotoluene meisenheimer dihydrideTNT derived hydroxylamines condensation, spontaneous (no gene).
- N N bis 3 5 dinitrotolyl amine [cytosol] + H+ [periplasm] => N N bis 3 5 dinitrotolyl amine [extracellular space] + H+ [cytosol]. N N bis 3 5 dinitrotolyl  amine extrusion pump, encoded by k141_53_35 and k141_53_36.
- H+ + 2 NADH + 2 4 6 Trinitrotoluene => 4 Hydroxylamino 2 6 dinitrotoluene + H2O + 2 NAD+ in the cytosol. TNT nitroreductase 4 Hydroxylamino 2 6 dinitrotoluene, encoded by k141_99_26.
- H+ + 2 NADPH + 2 4 6 Trinitrotoluene => 2 Hydroxylamino 4 6 dinitrotoluene + H2O + 2 NADP+ in the cytosol. TNT nitroreductase 2 Hydroxylamino 4 6 dinitrotoluene, encoded by k141_99_26.
- 2 Hydroxylamino 4 6 dinitrotoluene + 2 4 6 trinitrotoluene Meisenheimer dihydride complex => N 2 methyl 3 5 dinitrophenyl 4 methyl 3 5 dinitroaniline + H2O + Nitrite in the cytosol. 2 4 6 dinitrotoluene meisenheimer dihydrideTNT derived hydroxylamines condensation, spontaneous (no gene).
- N 2 methyl 3 5 dinitrophenyl 4 methyl 3 5 dinitroaniline [cytosol] + H+ [periplasm] => N 2 methyl 3 5 dinitrophenyl 4 methyl 3 5 dinitroaniline [extracellular space] + H+ [cytosol]. N  2 methyl 3 5 dinitrophenyl  4 methyl 3 5 dinitroaniline extrusion pump, encoded by k141_53_35 and k141_53_36.
- H+ + 2 NADH + 2 4 6 Trinitrotoluene => 2 Hydroxylamino 4 6 dinitrotoluene + H2O + 2 NAD+ in the cytosol. TNT nitroreductase 2 Hydroxylamino 4 6 dinitrotoluene, encoded by k141_99_26.
- H+ + NADPH + 2 2 4 6 Trinitrotoluene => NADP+ + 2 2 4 6 Trinitrotoluene Meisenheimer monohydride complex in the cytosol. TNT nitroreductase Meisenheimer monohydride complex forming, no gene assigned.
- H+ + NADPH + 2 2 4 6 Trinitrotoluene Meisenheimer monohydride complex => NADP+ + 2 2 4 6 trinitrotoluene Meisenheimer dihydride complex in the cytosol. TNT nitroreductase Meisenheimer dihydride complex forming, no gene assigned.
- H+ [periplasm] + 2 4 6 Trinitrotoluene [cytosol] => H+ [cytosol] + 2 4 6 Trinitrotoluene [extracellular space]. 2 4 6 trinitrotoluene extrusion pump, encoded by k141_53_35 and k141_53_36.